1357 (emmaatlls/git_repository_emma): Glycolysis / Gluconeogenesis
Organism: an organism or community that the file does not name
14 reactions and 25 genes.
The model file names no subsystems; reactions are grouped by the subsystem or pathway that their identifiers have in BiGG, VMH, KEGG or MetaCyc, so a group may be only a fragment of its pathway.

1. Enolase, EC 4.2.1.11
   D-Glycerate 2-phosphate ⇌ H2O + Phosphoenolpyruvate  (cytosol)
   Genes: DGOLGJ_04650

2. Pyruvate kinase, EC 2.7.1.40
   ADP + H+ + Phosphoenolpyruvate → ATP + Pyruvate  (cytosol)
   Genes: DGOLGJ_04535 or DGOLGJ_05212

3. L-lactate dehydrogenase, EC 1.1.1.27
   L-Lactate + Nicotinamide adenine dinucleotide ⇌ H+ + Nicotinamide adenine dinucleotide - reduced + Pyruvate  (cytosol)
   Genes: DGOLGJ_04248

4. Pyruvate dehydrogenase, EC 1.2.1.51, 1.2.4.1, 1.8.1.4, 2.3.1.12
   Coenzyme A + Nicotinamide adenine dinucleotide + Pyruvate → Acetyl-CoA + CO2 + Nicotinamide adenine dinucleotide - reduced  (cytosol)
   Genes: DGOLGJ_01441 or DGOLGJ_01443 or DGOLGJ_04477 or (DGOLGJ_01442 and DGOLGJ_04478) or (DGOLGJ_00286 and DGOLGJ_01375 and DGOLGJ_03983) or (DGOLGJ_00959 and DGOLGJ_01375 and DGOLGJ_03983)

5. Phosphoenolpyruvate synthase, EC 2.7.9.2
   ATP + H2O + Pyruvate → AMP + 2 H+ + Phosphoenolpyruvate + Phosphate  (cytosol)
   Genes: DGOLGJ_01578

6. Fructose-bisphosphate aldolase, EC 4.1.2.13
   D-Fructose 1,6-bisphosphate ⇌ Dihydroxyacetone phosphate + Glyceraldehyde 3-phosphate  (cytosol)
   Genes: DGOLGJ_03137

7. Triose-phosphate isomerase, EC 5.3.1.1
   Dihydroxyacetone phosphate ⇌ Glyceraldehyde 3-phosphate  (cytosol)
   Genes: DGOLGJ_04272

8. Glyceraldehyde-3-phosphate dehydrogenase, EC 1.2.1.12, 1.2.1.59
   Glyceraldehyde 3-phosphate + Nicotinamide adenine dinucleotide + Phosphate ⇌ 3-Phospho-D-glyceroyl phosphate + H+ + Nicotinamide adenine dinucleotide - reduced  (cytosol)
   Genes: DGOLGJ_00246 or DGOLGJ_00773 or DGOLGJ_05175

9. Glyceraldehyde-3-phosphate dehydrogenase (NAD(P)+) (phosphorylating), EC 1.2.1.13, 1.2.1.59
   3-Phospho-D-glyceroyl phosphate + H+ + Nicotinamide adenine dinucleotide phosphate - reduced → Glyceraldehyde 3-phosphate + Nicotinamide adenine dinucleotide phosphate + Phosphate  (cytosol)
   Genes: DGOLGJ_02072

10. Phosphoglycerate kinase, EC 2.7.2.3
   3-Phospho-D-glycerate + ATP ⇌ 3-Phospho-D-glyceroyl phosphate + ADP  (cytosol)
   Genes: DGOLGJ_03140

11. Fructose-bisphosphatase, EC 3.1.3.11
   D-Fructose 1,6-bisphosphate + H2O → D-Fructose 6-phosphate + Phosphate  (cytosol)
   Genes: DGOLGJ_03907

12. Glucose-6-phosphate isomerase, EC 5.3.1.9
   D-Glucose 6-phosphate ⇌ D-Fructose 6-phosphate  (cytosol)
   Genes: DGOLGJ_04294

13. Hexokinase (D-glucose:ATP), EC 2.7.1.1, 2.7.1.2
   ATP + D-Glucose → ADP + D-Glucose 6-phosphate + H+  (cytosol)
   Genes: DGOLGJ_02084

14. Phosphoglycerate mutase, EC 5.4.2.1, 5.4.2.11, 5.4.2.12
   D-Glycerate 2-phosphate ⇌ 3-Phospho-D-glycerate  (cytosol)
   Genes: DGOLGJ_03856

Genes: DGOLGJ_04650, DGOLGJ_03137, DGOLGJ_03907, DGOLGJ_00246, DGOLGJ_00773, DGOLGJ_05175, DGOLGJ_02072, DGOLGJ_02084, DGOLGJ_04248, DGOLGJ_01441, DGOLGJ_01443, DGOLGJ_04477, DGOLGJ_01442, DGOLGJ_04478, DGOLGJ_00286, DGOLGJ_01375, DGOLGJ_03983, DGOLGJ_00959, DGOLGJ_04294, DGOLGJ_03140, DGOLGJ_03856, DGOLGJ_01578, DGOLGJ_04535, DGOLGJ_05212, DGOLGJ_04272